Glutamate metabolism in Klebsiella sp M5al
Subsystem of AGORA2 Klebsiella sp M5al, a genome-scale metabolic model of Klebsiella sp M5al, version 2.01. It holds 9 reactions and 12 genes.
Reactions are grouped by the subsystem they have in other AGORA2 strains.

1. glutamate racemase, EC 5.1.1.3
   D-Glutamate ⇌ L-glutamate  (cytoplasm)
   Genes: Klebsiella_sp_M5al__.RAST.CDS.175

2. 4-aminobutyrate transaminase, EC 2.6.1.19
   4-Aminobutanoate + 2-Oxoglutarate ⇌ L-glutamate + Succinic semialdehyde  (cytoplasm)
   Genes: Klebsiella_sp_M5al__.RAST.CDS.5265

3. Glutamine Synthetase, EC 6.3.1.2
   ATP + L-glutamate + Ammonium → ADP + L-glutamine + H+ + phosphate  (cytoplasm)
   Genes: Klebsiella_sp_M5al__.RAST.CDS.76

4. glutaminase, EC 1.4.1.13, 1.4.7.1, 3.5.1.2, 3.5.1.38, 4.3.3.6, 6.3.4.2, 6.3.5.2, 6.3.5.4, 6.3.5.5
   L-glutamine + H2O → L-glutamate + Ammonium  (cytoplasm)
   Genes: Klebsiella_sp_M5al__.RAST.CDS.1650 or Klebsiella_sp_M5al__.RAST.CDS.3027

5. glutamate dehydrogenase (NAD), EC 1.4.1.4
   L-glutamate + H2O + NAD+ → 2-Oxoglutarate + H+ + NADH + Ammonium  (cytoplasm)
   Genes: Klebsiella_sp_M5al__.RAST.CDS.2609

6. glutamate dehydrogenase (NADP), EC 1.4.1.4
   L-glutamate + H2O + NADP+ ⇌ 2-Oxoglutarate + H+ + NADPH + Ammonium  (cytoplasm)
   Genes: Klebsiella_sp_M5al__.RAST.CDS.2609 or Klebsiella_sp_M5al__.RAST.CDS.2276

7. L-Glutamate:NADP+ oxidoreductase (transaminating), EC 1.4.1.13
   2 L-glutamate + NADP+ ⇌ 2-Oxoglutarate + L-glutamine + H+ + NADPH  (cytoplasm)
   Genes: Klebsiella_sp_M5al__.RAST.CDS.5065 and (Klebsiella_sp_M5al__.RAST.CDS.4181 or Klebsiella_sp_M5al__.RAST.CDS.3511 or Klebsiella_sp_M5al__.RAST.CDS.5066)

8. 1-pyrroline-5-carboxylate dehydrogenase, EC 1.5.1.12
   1-Pyrroline-5-carboxylate + 2 H2O + NAD+ → L-glutamate + H+ + NADH  (cytoplasm)
   Genes: Klebsiella_sp_M5al__.RAST.CDS.2117

9. 1-pyrroline-5-carboxylate dehydrogenase, EC 1.5.1.12
   L-Glutamate 5-semialdehyde + H2O + NAD+ → L-glutamate + 2 H+ + NADH  (cytoplasm)
   Genes: Klebsiella_sp_M5al__.RAST.CDS.2117